One subsystem of AGORA2 Staphylococcus epidermidis FRI909, a genome-scale metabolic model of Staphylococcus epidermidis FRI909, version 2.01: 3 reactions and 7 genes.

reaction | equation | compartment | EC | gene rule | PMID
Superoxide Dismutase | 2 proton + 2 superoxide → Hydrogen peroxide + O2 | cytosol | 1.15.1.1 | GSEF_RS06910 or GSEF_RS06910 | -
hydrogen peroxide reductase (thioredoxin) | Hydrogen peroxide + Reduced thioredoxin → 2 Water + Oxidized thioredoxin | cytosol | 1.11.1.7 | GSEF_RS09135 or GSEF_RS10445 or GSEF_RS03505 or GSEF_RS0111050 | -
Hydrogen-Peroxide:Hydrogen-Peroxide Oxidoreductase Ec:1.11.1.6 | 2 Hydrogen peroxide → 2 Water + O2 | cytosol | 1.11.1.6 | (GSEF_RS08450 or WP_002457507.1) or (GSEF_RS08450 or WP_002457507.1) | -

Genes: GSEF_RS06910, GSEF_RS09135, GSEF_RS10445, GSEF_RS03505, GSEF_RS0111050, GSEF_RS08450, WP_002457507.1

Subsystem: ROS detoxification